One subsystem of AGORA 1.03 Propionibacterium acidipropionici ATCC 4875, a genome-scale metabolic model of Propionibacterium acidipropionici ATCC 4875: 10 reactions and 14 genes.

1. Alanine glyoxylate aminotransferase (irreversible), EC 2.6.1.44
   L-alanine + glyoxylate -> Glycine + pyruvate  (cytosol)
   Genes: g.25121.CDS.387 and g.25121.CDS.387

2. Alanine dehydrogenase (EC 1.4.1.1)
   L-alanine + Water + Nicotinamide adenine dinucleotide <-> proton + Nicotinamide adenine dinucleotide - reduced + Ammonium + pyruvate  (cytosol)
   Genes: g.25121.CDS.3267

3. Alanine Racemase, EC 5.1.1.1
   L-alanine <-> D-alanine  (cytosol)
   Genes: 1171373.8.peg.3053

4. D-alanine--D-alanine ligase (EC 6.3.2.4)
   2 D-alanine + ATP -> ADP + D-Alanyl-D-alanine + proton + hydrogenphosphate  (cytosol)
   Genes: unknown gene

5. Argininosuccinate Lyase, EC 4.3.2.1
   N(omega)-(L-Arginino)succinate <-> L-argininium(1+) + Fumarate  (cytosol)
   Genes: 1171373.8.peg.2010

6. argininosuccinate synthase, reversible
   L-aspartate(1-) + ATP + L-citrulline <-> AMP + N(omega)-(L-Arginino)succinate + proton + Diphosphate  (cytosol)
   Genes: 1171373.8.peg.3035

7. Asparagine Synthase (Glutamine-Hydrolysing), EC 6.3.5.4
   L-aspartate(1-) + ATP + L-glutamine + Water -> AMP + L-asparagine + L-glutamate(1-) + proton + Diphosphate  (cytosol)
   Genes: 1171373.8.peg.1927 or 1171373.8.peg.1934

8. L-Asparagine Amidohydrolase / Cyanoamino Acid Metabolism / Nitrogen Metabolism Ec:3.5.1.1 Ec:3.5.1.38
   L-asparagine + Water -> L-aspartate(1-) + Ammonium  (cytosol)
   Genes: 1171373.8.peg.2674

9. L-aspartase, EC 4.3.1.1
   L-aspartate(1-) -> Fumarate + Ammonium  (cytosol)
   Genes: 1171373.8.peg.626

10. Aspartate Transaminase, EC 2.6.1.1
   2-Oxoglutarate + L-aspartate(1-) <-> L-glutamate(1-) + Oxaloacetate  (cytosol)
   Genes: 1171373.8.peg.2961 or 1171373.8.peg.3199 or 1171373.8.peg.420 or 1171373.8.peg.784 or 1171373.8.peg.963

Genes: g.25121.CDS.387, g.25121.CDS.3267, 1171373.8.peg.3053, 1171373.8.peg.2010, 1171373.8.peg.3035, 1171373.8.peg.1927, 1171373.8.peg.1934, 1171373.8.peg.626, 1171373.8.peg.2961, 1171373.8.peg.3199, 1171373.8.peg.420, 1171373.8.peg.784, 1171373.8.peg.963, 1171373.8.peg.2674

Subsystem: Alanine and aspartate metabolism